One subsystem of filtered-Reactions.tbl (DriesClose/Validation-PaRMMoSaHN), a genome-scale metabolic model of an organism or community that the file does not name: 6 reactions and 4 genes.

- 3 H2O + GTP → 3 H+ + PPi + Formate + 2,5-Diamino-6-(5'-phosphoribosylamino)-4-pyrimidineone in the cytosol. GTP 7,8-8,9-dihydrolase (diphosphate-forming) (EC 3.5.4.25), encoded by NOEMGP_18940.
- H+ + H2O + 2,5-Diamino-6-(5'-phosphoribosylamino)-4-pyrimidineone → NH3 + 5-Amino-6--5-phosphoribosylaminouracil in the cytosol. 2,5-Diamino-6-hydroxy-4-(5-phosphoribosylamino)-pyrimidine 2-aminohydrolase (EC 3.5.4.26), encoded by NOEMGP_18930.
- D-Ribulose5-phosphate → H+ + Formate + 3-4-dihydroxy-2-butanone4-phosphate in the cytosol. D-ribulose 5-phosphate formate-lyase (L-3,4-dihydroxybutan-2-one 4-phosphate-forming) (EC 4.1.99.12), encoded by NOEMGP_18940.
- 4--1-D-Ribitylamino-5-aminouracil + 3-4-dihydroxy-2-butanone4-phosphate ⇌ H+ + 2 H2O + 6-7-Dimethyl-8--1-D-ribityllumazine + Phosphate in the cytosol. 5-amino-6-(D-ribitylamino)uracil butanedionetransferase (EC 2.5.1.78), encoded by NOEMGP_18945.
- H+ + 2 6-7-Dimethyl-8--1-D-ribityllumazine → Riboflavin + 4--1-D-Ribitylamino-5-aminouracil in the cytosol. 6,7-Dimethyl-8-(1-D-ribityl)lumazine:6,7-dimethyl-8-(1-D-ribityl)lumazine 2,3-butanediyltransferase (EC 2.5.1.9), encoded by NOEMGP_18935.
- H+ + H2O + 2,5-diamino-6-ribitylamino-4(3H)-pyrimidinone 5'-phosphate → NH3 + 5-Amino-6--5-phosphoribitylaminouracil in the cytosol. 2,5-diamino-6-ribitylamino-4(3H)-pyrimidinone 5'-phosphate deaminase (EC 3.5.4.26), encoded by NOEMGP_18930.

Subsystem: flavin biosynthesis III (fungi)